KBase model GCF_000300295.4: Oxidative Phosphorylation
Organism: Piscirickettsia salmonis LF-89 = ATCC VR-1361
3 reactions and 16 genes.
The model file names no subsystems; reactions are grouped by the subsystem or pathway that their identifiers have in BiGG, VMH, KEGG or MetaCyc, so a group may be only a fragment of its pathway.

reaction | equation | compartment | EC | gene rule | PMID
hydrogenase (ubiquinone-8: 2 protons) | 2 H+ [cytosol] + H2 [cytosol] + Ubiquinone-8 [cytosol] → 2 H+ [extracellular space] + Ubiquinol-8 [cytosol] | several | 1.18.99.1 | PSLF89_RS26360 and PSLF89_RS24370 | -
succinate dehyrdogenase | FADH2 + Ubiquinone-8 → FAD + H+ + Ubiquinol-8 | cytosol | - | (PSLF89_RS19780 and PSLF89_RS19775) or PSLF89_RS19765 or PSLF89_RS19770 | -
cytochrome oxidase bd (menaquinol-8: 2 protons) | 0.5 O2 [cytosol] + 2 H+ [cytosol] + Menaquinol 8 [cytosol] → H2O [cytosol] + 2 H+ [extracellular space] + Menaquinone 8 [cytosol] | several | - | (PSLF89_RS25160 and PSLF89_RS02865) or (PSLF89_RS26360 and PSLF89_RS24370) or (PSLF89_RS25170 and PSLF89_RS03085) or (PSLF89_RS26355 and PSLF89_RS24365) or PSLF89_RS19765 or (PSLF89_RS25175 and PSLF89_RS03200) or (PSLF89_RS02905 and PSLF89_RS25165) | -